Metabolic pathways - Actinokineospora auranticolor (part 2 of 4)
KEGG pathway aaur01100
Organism: Actinokineospora auranticolor (Prokaryotes > Bacteria > Actinomycetota > Actinokineospora)
Projected from a reference pathway through KEGG orthologs, so not all of it need apply to this organism.
Only part of this genome's gene assignments is listed here.

Coenzyme A biosynthesis, pantothenate => CoA (module M00120, complete in this genome)
(4) Pantetheine 4'-phosphate <=> Dephospho-CoA. ATP + Pantetheine 4'-phosphate <=> Diphosphate + Dephospho-CoA (R03035, EC 2.7.7.3). Catalysed by pantetheine-phosphate adenylyltransferase: coaD (V5P93_001753).
(5) Dephospho-CoA <=> CoA. ATP + Dephospho-CoA <=> ADP + CoA (R00130, EC 2.7.1.24). Catalysed by dephospho-CoA kinase: coaE (V5P93_004985).

Pyruvate oxidation, pyruvate => acetyl-CoA (module M00307, complete in this genome)
(1) Pyruvate + Thiamin diphosphate => 2-(alpha-Hydroxyethyl)thiamine diphosphate. Pyruvate + Thiamin diphosphate <=> 2-(alpha-Hydroxyethyl)thiamine diphosphate + CO2 (R00014, EC 1.2.4.1, 2.2.1.6). Catalysed by pyruvate dehydrogenase E1 component: aceE (V5P93_001570); acetolactate synthase I/III small subunit: ilvN.
(2) 2-(alpha-Hydroxyethyl)thiamine diphosphate + Enzyme N6-(lipoyl)lysine <=> [Dihydrolipoyllysine-residue acetyltransferase] S-acetyldihydrolipoyllysine + Thiamin diphosphate (R03270, EC 1.2.4.1). Catalysed by pyruvate dehydrogenase E1 component: aceE.
(3) [Dihydrolipoyllysine-residue acetyltransferase] S-acetyldihydrolipoyllysine => Acetyl-CoA + Enzyme N6-(dihydrolipoyl)lysine. Acetyl-CoA + Enzyme N6-(dihydrolipoyl)lysine <=> CoA + [Dihydrolipoyllysine-residue acetyltransferase] S-acetyldihydrolipoyllysine (R02569, EC 2.3.1.12). Catalysed by pyruvate dehydrogenase E2 component (dihydrolipoyllysine-residue acetyltransferase): sucB (V5P93_001596).
- Alternative to steps 1-3: Pyruvate <=> Acetyl-CoA. Pyruvate + CoA + NAD+ <=> Acetyl-CoA + CO2 + NADH + H+ (R00209, EC 1.2.1.104). Catalysed by pyruvate dehydrogenase E1 component: aceE; dihydrolipoyl dehydrogenase: lpdA; pyruvate dehydrogenase E2 component (dihydrolipoyllysine-residue acetyltransferase): sucB. Alternatively: 2 Reduced ferredoxin + Acetyl-CoA + CO2 + 2 H+ <=> 2 Oxidized ferredoxin + Pyruvate + CoA (R01196, EC 1.2.7.11). Catalysed by 2-oxoglutarate/2-oxoacid ferredoxin oxidoreductase subunit alpha: V5P93_006881; 2-oxoglutarate/2-oxoacid ferredoxin oxidoreductase subunit beta: V5P93_006882.
(4) Enzyme N6-(dihydrolipoyl)lysine <=> Enzyme N6-(lipoyl)lysine. Reaction R07618 (lpdA), as in step 3 of module M00011.

Proline metabolism (module M00972, complete in this genome)
(1) L-Ornithine <=> L-Glutamate 5-semialdehyde. L-Ornithine + 2-Oxoglutarate <=> L-Glutamate 5-semialdehyde + L-Glutamate (R00667, EC 2.6.1.13). Catalysed by ornithine--oxo-acid transaminase: rocD (V5P93_005906).
(2) L-Glutamate 5-semialdehyde <=> (S)-1-Pyrroline-5-carboxylate. L-Glutamate 5-semialdehyde <=> (S)-1-Pyrroline-5-carboxylate + H2O (R03314). Non-enzymatic.
(3) (S)-1-Pyrroline-5-carboxylate <=> L-Proline. L-Proline + NAD+ <=> (S)-1-Pyrroline-5-carboxylate + NADH + H+ (R01248, EC 1.5.1.2). Catalysed by pyrroline-5-carboxylate reductase: proC (V5P93_006959). Alternatively: L-Proline + NADP+ <=> (S)-1-Pyrroline-5-carboxylate + NADPH + H+ (R01251, EC 1.5.1.2). Catalysed by pyrroline-5-carboxylate reductase: proC.
(4) L-Proline <=> (S)-1-Pyrroline-5-carboxylate. Reaction R01253.

Ornithine-ammonia cycle (module M00978, complete in this genome)
(1) Ammonia <=> L-Glutamine. Reaction R00253.
(2) L-Glutamine <=> Carbamoyl phosphate. 2 ATP + L-Glutamine + HCO3- + H2O <=> 2 ADP + Orthophosphate + L-Glutamate + Carbamoyl phosphate (R00575, EC 6.3.5.5). Catalysed by carbamoyl-phosphate synthase large subunit: carB (V5P93_001887); carbamoyl-phosphate synthase small subunit: carA (V5P93_001886).
(3) Carbamoyl phosphate <=> L-Citrulline. Carbamoyl phosphate + L-Ornithine <=> Orthophosphate + L-Citrulline (R01398, EC 2.1.3.3). Catalysed by ornithine carbamoyltransferase: argF (V5P93_001916), argF (V5P93_005614).
(4) L-Citrulline <=> N-(L-Arginino)succinate. Reaction R01954.
(5) N-(L-Arginino)succinate <=> L-Arginine. N-(L-Arginino)succinate <=> Fumarate + L-Arginine (R01086, EC 4.3.2.1). Catalysed by argininosuccinate lyase: argH (V5P93_001919).
(6) L-Arginine <=> CO2 + Ammonia. Reaction R13308.

Adenine ribonucleotide biosynthesis, IMP => ADP,ATP (module M00049, complete in this genome)
(1) IMP <=> N6-(1,2-Dicarboxyethyl)-AMP. Reaction R01135.
(2) N6-(1,2-Dicarboxyethyl)-AMP <=> AMP. N6-(1,2-Dicarboxyethyl)-AMP <=> Fumarate + AMP (R01083, EC 4.3.2.2). Catalysed by adenylosuccinate lyase: purB.
(3) AMP => ADP. Reaction R00127 or R00333.
(4) ADP <=> ATP. ATP + NDP <=> ADP + Nucleoside triphosphate (R00331, EC 2.7.4.6). Catalysed by nucleoside-diphosphate kinase: ndk.

Galactose degradation, Leloir pathway, galactose => alpha-D-glucose-1P (module M00632, complete in this genome)
(1) D-Galactose <=> alpha-D-Galactose. Reaction R10619.
(2) alpha-D-Galactose <=> alpha-D-Galactose 1-phosphate. ATP + alpha-D-Galactose <=> ADP + alpha-D-Galactose 1-phosphate (R01092, EC 2.7.1.6). Catalysed by galactokinase: galK (V5P93_006007).
(3) alpha-D-Galactose 1-phosphate + UDP-glucose <=> UDP-alpha-D-galactose + D-Glucose 1-phosphate. UDP-glucose + alpha-D-Galactose 1-phosphate <=> D-Glucose 1-phosphate + UDP-alpha-D-galactose (R00955, EC 2.7.7.12). Catalysed by UDPglucose--hexose-1-phosphate uridylyltransferase: galT (V5P93_000729).
(4) UDP-alpha-D-galactose <=> UDP-glucose. Reaction R00291.

Leucine biosynthesis, 2-oxoisovalerate => 2-oxoisocaproate (module M00432, complete in this genome)
(1) 3-Methyl-2-oxobutanoic acid + Acetyl-CoA <=> alpha-Isopropylmalate. Reaction R01213.
(2) alpha-Isopropylmalate => (2R,3S)-3-Isopropylmalate. alpha-Isopropylmalate <=> 2-Isopropylmaleate + H2O (R03968, EC 4.2.1.33). Catalysed by 3-isopropylmalate/(R)-2-methylmalate dehydratase large subunit: leuC (V5P93_001720); 3-isopropylmalate/(R)-2-methylmalate dehydratase small subunit: leuD (V5P93_001721). Then: (2R,3S)-3-Isopropylmalate <=> 2-Isopropylmaleate + H2O (R04001, EC 4.2.1.33). Catalysed by 3-isopropylmalate/(R)-2-methylmalate dehydratase large subunit: leuC; 3-isopropylmalate/(R)-2-methylmalate dehydratase small subunit: leuD.
(3) (2R,3S)-3-Isopropylmalate <=> 4-Methyl-2-oxopentanoate. Reaction R04426 then R01652.

GDP-Man biosynthesis, Fru-6P => GDP-Man (module M01000, complete in this genome)
(1) D-Fructose 6-phosphate <=> D-Mannose 6-phosphate. D-Mannose 6-phosphate <=> D-Fructose 6-phosphate (R00772, EC 5.3.1.8). Catalysed by mannose-6-phosphate isomerase: manA (V5P93_006538).
(2) D-Mannose 6-phosphate <=> D-Mannose 1-phosphate. Reaction R01818.
(3) D-Mannose 1-phosphate <=> GDP-mannose. GTP + D-Mannose 1-phosphate <=> Diphosphate + GDP-mannose (R00885, EC 2.7.7.13). Catalysed by mannose-1-phosphate guanylyltransferase: V5P93_006553.

Tetrahydrofolate biosynthesis, GTP => THF (module M00126, partly present)
(1) GTP <=> Formamidopyrimidine nucleoside triphosphate. GTP + H2O <=> Formamidopyrimidine nucleoside triphosphate (R00428, EC 3.5.4.16). Catalysed by GTP cyclohydrolase IA: folE (V5P93_000388), folE (V5P93_002320).
(2) Formamidopyrimidine nucleoside triphosphate <=> 2,5-Diaminopyrimidine nucleoside triphosphate. Formamidopyrimidine nucleoside triphosphate + H2O <=> 2,5-Diaminopyrimidine nucleoside triphosphate + Formate (R05046, EC 3.5.4.16). Catalysed by GTP cyclohydrolase IA: folE.
(3) 2,5-Diaminopyrimidine nucleoside triphosphate <=> 2,5-Diamino-6-(5'-triphosphoryl-3',4'-trihydroxy-2'-oxopentyl)-amino-4-oxopyrimidine (R05048, EC 3.5.4.16). Catalysed by GTP cyclohydrolase IA: folE.
(4) 2,5-Diamino-6-(5'-triphosphoryl-3',4'-trihydroxy-2'-oxopentyl)-amino-4-oxopyrimidine <=> 7,8-Dihydroneopterin 3'-triphosphate. 7,8-Dihydroneopterin 3'-triphosphate + H2O <=> 2,5-Diamino-6-(5'-triphosphoryl-3',4'-trihydroxy-2'-oxopentyl)-amino-4-oxopyrimidine (R04639, EC 3.5.4.16). Catalysed by GTP cyclohydrolase IA: folE.
(5) 7,8-Dihydroneopterin 3'-triphosphate <=> Dihydroneopterin phosphate. Reaction R04638.
(6) Dihydroneopterin phosphate <=> 7,8-Dihydroneopterin. Reaction R04621.
- Alternative to steps 5-6: 7,8-Dihydroneopterin 3'-triphosphate <=> 7,8-Dihydroneopterin. 7,8-Dihydroneopterin 3'-triphosphate + 3 H2O <=> 7,8-Dihydroneopterin + 3 Orthophosphate (R04620, EC 3.1.3.1). Catalysed by alkaline phosphatase: phoA (V5P93_005146); alkaline phosphatase D: V5P93_005373.
(7) 7,8-Dihydroneopterin <=> 6-(Hydroxymethyl)-7,8-dihydropterin. 7,8-Dihydroneopterin <=> Glycolaldehyde + 6-(Hydroxymethyl)-7,8-dihydropterin (R03504, EC 4.1.2.25). Catalysed by 7,8-dihydroneopterin aldolase/epimerase/oxygenase: folB (V5P93_000390).
(8) 6-(Hydroxymethyl)-7,8-dihydropterin <=> 6-Hydroxymethyl-7,8-dihydropterin diphosphate. ATP + 6-(Hydroxymethyl)-7,8-dihydropterin <=> AMP + 6-Hydroxymethyl-7,8-dihydropterin diphosphate (R03503, EC 2.7.6.3). Catalysed by 2-amino-4-hydroxy-6-hydroxymethyldihydropteridine diphosphokinase: folK (V5P93_000391).
(9) From the product of step 7: 6-(Hydroxymethyl)-7,8-dihydropterin <=> Dihydropteroate. 6-(Hydroxymethyl)-7,8-dihydropterin + 4-Aminobenzoate <=> Dihydropteroate + H2O (R03066, EC 2.5.1.15). Catalysed by dihydropteroate synthase: folP (V5P93_000389).
(10) From the product of step 8: 6-Hydroxymethyl-7,8-dihydropterin diphosphate <=> Dihydropteroate. 6-Hydroxymethyl-7,8-dihydropterin diphosphate + 4-Aminobenzoate <=> Diphosphate + Dihydropteroate (R03067, EC 2.5.1.15). Catalysed by dihydropteroate synthase: folP.
(11) Dihydropteroate <=> Dihydrofolate. Reaction R02237.
(12) Dihydrofolate <=> Tetrahydrofolate. Reaction R00936 or R00939.

Shikimate pathway, phosphoenolpyruvate + erythrose-4P => chorismate (module M00022, partly present)
(1) Phosphoenolpyruvate + D-Erythrose 4-phosphate <=> 2-Dehydro-3-deoxy-D-arabino-heptonate 7-phosphate. Phosphoenolpyruvate + D-Erythrose 4-phosphate + H2O <=> 2-Dehydro-3-deoxy-D-arabino-heptonate 7-phosphate + Orthophosphate (R01826, EC 2.5.1.54). Catalysed by 3-deoxy-7-phosphoheptulonate synthase: knm13 (V5P93_001185), aroF (V5P93_004074), aroF (V5P93_005139).
(2) 2-Dehydro-3-deoxy-D-arabino-heptonate 7-phosphate <=> 3-Dehydroquinate. 2-Dehydro-3-deoxy-D-arabino-heptonate 7-phosphate <=> 3-Dehydroquinate + Orthophosphate (R03083, EC 4.2.3.4). Catalysed by 3-dehydroquinate synthase: aroB (V5P93_001876).
(3) 3-Dehydroquinate <=> 3-Dehydroshikimate. 3-Dehydroquinate <=> 3-Dehydroshikimate + H2O (R03084, EC 4.2.1.10). Catalysed by 3-dehydroquinate dehydratase II: aroQ (V5P93_001877).
(4) 3-Dehydroshikimate <=> Shikimate. Reaction R02413.
(5) Shikimate <=> Shikimate 3-phosphate. Reaction R02412.
(6) Shikimate 3-phosphate <=> 5-O-(1-Carboxyvinyl)-3-phosphoshikimate. Phosphoenolpyruvate + Shikimate 3-phosphate <=> Orthophosphate + 5-O-(1-Carboxyvinyl)-3-phosphoshikimate (R03460, EC 2.5.1.19). Catalysed by 3-phosphoshikimate 1-carboxyvinyltransferase: aroA (V5P93_006515).
(7) 5-O-(1-Carboxyvinyl)-3-phosphoshikimate <=> Chorismate. 5-O-(1-Carboxyvinyl)-3-phosphoshikimate <=> Chorismate + Orthophosphate (R01714, EC 4.2.3.5). Catalysed by chorismate synthase: aroC (V5P93_001874).

Trehalose biosynthesis, D-glucose-1P => trehalose (module M00565, partly present)
(1) D-Glucose 1-phosphate <=> ADP-glucose. ATP + D-Glucose 1-phosphate <=> Diphosphate + ADP-glucose (R00948, EC 2.7.7.27). Catalysed by glucose-1-phosphate adenylyltransferase: glgC (V5P93_000983).
(2) ADP-glucose <=> Amylose. Reaction R02421.
(3) Amylose <=> Starch (R02110, EC 2.4.1.18). Catalysed by 1,4-alpha-glucan branching enzyme: glgB (V5P93_001631).
(4) Starch <=> Maltodextrin. Starch + n H2O <=> (n+1) Maltodextrin (R11261, EC 3.2.1.68). Catalysed by isoamylase: glgX (V5P93_001644), glgX (V5P93_005781), glgX (V5P93_006398).
(5) Maltodextrin <=> 1-alpha-D-[(1->4)-alpha-D-Glucosyl](n-1)-alpha-D-glucopyranoside (R01824, EC 5.4.99.15). Catalysed by (1->4)-alpha-D-glucan 1-alpha-D-glucosylmutase: treY (V5P93_006399).
(6) 1-alpha-D-[(1->4)-alpha-D-Glucosyl](n-1)-alpha-D-glucopyranoside <=> alpha,alpha-Trehalose. 1-alpha-D-[(1->4)-alpha-D-Glucosyl](n-1)-alpha-D-glucopyranoside + H2O <=> alpha,alpha-Trehalose + Maltodextrin (R11256, EC 3.2.1.141). Catalysed by maltooligosyltrehalose trehalohydrolase: treZ (V5P93_006400).

Siroheme biosynthesis, glutamyl-tRNA => siroheme (module M00846, partly present)
(1) L-Glutamyl-tRNA(Glu) <=> (S)-4-Amino-5-oxopentanoate. Reaction R04109.
(2) (S)-4-Amino-5-oxopentanoate <=> 5-Aminolevulinate. Reaction R02272.
(3) 5-Aminolevulinate <=> Porphobilinogen. 2 5-Aminolevulinate <=> Porphobilinogen + 2 H2O (R00036, EC 4.2.1.24). Catalysed by porphobilinogen synthase: hemB (V5P93_006941).
(4) Porphobilinogen <=> Hydroxymethylbilane. 4 Porphobilinogen + H2O <=> Hydroxymethylbilane + 4 Ammonia (R00084, EC 2.5.1.61). Catalysed by hydroxymethylbilane synthase: hemC (V5P93_006943).
(5) Hydroxymethylbilane <=> Uroporphyrinogen III. Reaction R03165.
(6) Uroporphyrinogen III <=> Precorrin 2. 2 S-Adenosyl-L-methionine + Uroporphyrinogen III <=> 2 S-Adenosyl-L-homocysteine + Precorrin 2 (R03194, EC 2.1.1.107). Catalysed by uroporphyrin-III C-methyltransferase / precorrin-2 dehydrogenase / sirohydrochlorin ferrochelatase: cobA (V5P93_001850).
(7) Precorrin 2 <=> Sirohydrochlorin. Precorrin 2 + NAD+ <=> Sirohydrochlorin + NADH + H+ (R03947, EC 1.3.1.76). Catalysed by uroporphyrin-III C-methyltransferase / precorrin-2 dehydrogenase / sirohydrochlorin ferrochelatase: cobA.
(8) Sirohydrochlorin <=> Siroheme. Siroheme + 2 H+ <=> Fe2+ + Sirohydrochlorin (R02864, EC 4.99.1.4). Catalysed by uroporphyrin-III C-methyltransferase / precorrin-2 dehydrogenase / sirohydrochlorin ferrochelatase: cobA.

Guanine ribonucleotide biosynthesis, IMP => GDP,GTP (module M00050, partly present)
(1) IMP <=> Xanthosine 5'-phosphate. Reaction R01130.
(2) Xanthosine 5'-phosphate <=> GMP. ATP + Xanthosine 5'-phosphate + Ammonia <=> AMP + Diphosphate + GMP (R01230, EC 6.3.5.2). Catalysed by GMP synthase (glutamine-hydrolysing): guaA (V5P93_006731). Alternatively: ATP + Xanthosine 5'-phosphate + L-Glutamine + H2O <=> AMP + Diphosphate + GMP + L-Glutamate (R01231, EC 6.3.5.2). Catalysed by GMP synthase (glutamine-hydrolysing): guaA.
(3) GMP <=> GDP. ATP + GMP <=> ADP + GDP (R00332, EC 2.7.4.8). Catalysed by guanylate kinase: gmk (V5P93_001890).
(4) GDP <=> GTP. ATP + GDP <=> ADP + GTP (R00330, EC 2.7.4.6). Catalysed by nucleoside-diphosphate kinase: ndk.

Deoxyribonucleotide biosynthesis, ADP/GDP/CDP/UDP => dATP/dGTP/dCTP/dUTP (module M00053, partly present)
(1) ADP <=> dADP. Reaction R02017.
(2) dADP <=> dATP. ATP + dADP <=> ADP + dATP (R01137, EC 2.7.4.6). Catalysed by nucleoside-diphosphate kinase: ndk.
(3) New starting compound: GDP <=> dGDP. Reaction R02019.
(4) dGDP <=> dGTP. ATP + dGDP <=> ADP + dGTP (R01857, EC 2.7.4.6). Catalysed by nucleoside-diphosphate kinase: ndk.
(5) New starting compound: CDP <=> dCDP. Reaction R02024.
(6) dCDP <=> dCTP. ATP + dCDP <=> ADP + dCTP (R02326, EC 2.7.4.6). Catalysed by nucleoside-diphosphate kinase: ndk.
(7) New starting compound: UDP <=> dUDP. Reaction R02018.
(8) dUDP <=> dUTP. Reaction R02331 (ndk), as in step 2 of module M00938.

F420 biosynthesis, archaea (module M00378, partly present)
(1) 5-Amino-6-(1-D-ribitylamino)uracil <=> 5-Amino-5-(4-hydroxybenzyl)-6-(D-ribitylimino)-5,6-dihydrouracil. Reaction R12161.
(2) 5-Amino-5-(4-hydroxybenzyl)-6-(D-ribitylimino)-5,6-dihydrouracil <=> 7,8-Didemethyl-8-hydroxy-5-deazariboflavin. Reaction R12162.
(3) New starting compound: (2S)-2-Phospholactate <=> (2S)-Lactyl-2-diphospho-5'-guanosine. (2S)-2-Phospholactate + GTP <=> (2S)-Lactyl-2-diphospho-5'-guanosine + Diphosphate (R09397, EC 2.7.7.68). Catalysed by 2-phospho-L-lactate/phosphoenolpyruvate guanylyltransferase: cofC (V5P93_001725).
(4) (2S)-Lactyl-2-diphospho-5'-guanosine + 7,8-Didemethyl-8-hydroxy-5-deazariboflavin <=> Coenzyme F420-0. 7,8-Didemethyl-8-hydroxy-5-deazariboflavin + (2S)-Lactyl-2-diphospho-5'-guanosine <=> Coenzyme F420-0 + GMP (R09398, EC 2.7.8.28). Catalysed by LPPG:FO 2-phospho-L-lactate transferase: cofD (V5P93_006547).
(5) Coenzyme F420-0 <=> Coenzyme F420-1. Coenzyme F420-0 + GTP + L-Glutamate <=> Coenzyme F420-1 + GDP + Orthophosphate (R09399, EC 6.3.2.31). Catalysed by dehydro coenzyme F420 reductase / coenzyme F420-0:L-glutamate ligase / coenzyme F420-1:gamma-L-glutamate ligase: V5P93_006548.
(6) Coenzyme F420-1 <=> Coenzyme F420. Coenzyme F420-1 + GTP + L-Glutamate <=> Coenzyme F420 + GDP + Orthophosphate (R09400, EC 6.3.2.34). Catalysed by dehydro coenzyme F420 reductase / coenzyme F420-0:L-glutamate ligase / coenzyme F420-1:gamma-L-glutamate ligase: V5P93_006548.

Thiamine biosynthesis, archaea, AIR (+ NAD+) => TMP/TPP (module M00896, partly present)
(1) Glycine + NAD+ <=> ADP-5-ethyl-4-methylthiazole-2-carboxylate. Reaction R12026.
(2) ADP-5-ethyl-4-methylthiazole-2-carboxylate <=> 2-(2-Carboxy-4-methylthiazol-5-yl)ethyl phosphate. Reaction R10711.
(3) New starting compound: Aminoimidazole ribotide <=> 4-Amino-2-methyl-5-(phosphooxymethyl)pyrimidine. Aminoimidazole ribotide + S-Adenosyl-L-methionine <=> 4-Amino-2-methyl-5-(phosphooxymethyl)pyrimidine + 5'-Deoxyadenosine + L-Methionine + Formate + CO (R03472, EC 4.1.99.17). Catalysed by phosphomethylpyrimidine synthase: thiC (V5P93_000531).
(4) 4-Amino-2-methyl-5-(phosphooxymethyl)pyrimidine <=> 4-Amino-5-hydroxymethyl-2-methylpyrimidine diphosphate. ATP + 4-Amino-2-methyl-5-(phosphooxymethyl)pyrimidine <=> ADP + 4-Amino-5-hydroxymethyl-2-methylpyrimidine diphosphate (R04509, EC 2.7.4.7). Catalysed by hydroxymethylpyrimidine/phosphomethylpyrimidine kinase: thiD (V5P93_000530).
(5) 4-Amino-5-hydroxymethyl-2-methylpyrimidine diphosphate + 2-(2-Carboxy-4-methylthiazol-5-yl)ethyl phosphate <=> Thiamin monophosphate. 4-Amino-5-hydroxymethyl-2-methylpyrimidine diphosphate + 2-(2-Carboxy-4-methylthiazol-5-yl)ethyl phosphate <=> Thiamin monophosphate + Diphosphate + CO2 (R10712, EC 2.5.1.3). Catalysed by thiamine-phosphate pyrophosphorylase: thiE (V5P93_000522).
(6) Thiamin monophosphate <=> Thiamin diphosphate. ATP + Thiamin monophosphate <=> ADP + Thiamin diphosphate (R00617, EC 2.7.4.16). Catalysed by thiamine-monophosphate kinase: V5P93_001736.

Ergothioneine biosynthesis, bacteria, histidine => ergothioneine (module M01062, partly present)
(1) L-Glutamate + L-Cysteine <=> gamma-L-Glutamyl-L-cysteine. ATP + L-Glutamate + L-Cysteine <=> ADP + Orthophosphate + gamma-L-Glutamyl-L-cysteine (R00894, EC 6.3.2.2). Catalysed by glutamate---cysteine ligase: egtA (V5P93_004943).
(2) New starting compound: L-Histidine <=> Hercynine. L-Histidine + 3 S-Adenosyl-L-methionine + H+ <=> Hercynine + 3 S-Adenosyl-L-homocysteine (R01169, EC 2.1.1.44). Catalysed by L-histidine Nalpha-methyltransferase: egtD (V5P93_004940).
(3) gamma-L-Glutamyl-L-cysteine + Hercynine <=> gamma-L-Glutamyl-S-(hercyn-2-yl)-L-cysteine S-oxide. Hercynine + gamma-L-Glutamyl-L-cysteine + Oxygen <=> gamma-L-Glutamyl-S-(hercyn-2-yl)-L-cysteine S-oxide + H2O (R11013, EC 1.14.99.50). Catalysed by gamma-glutamyl hercynylcysteine S-oxide synthase: egtB (V5P93_004942).
(4) gamma-L-Glutamyl-S-(hercyn-2-yl)-L-cysteine S-oxide <=> S-(Hercyn-2-yl)-L-cysteine S-oxide. gamma-L-Glutamyl-S-(hercyn-2-yl)-L-cysteine S-oxide + H2O <=> S-(Hercyn-2-yl)-L-cysteine S-oxide + L-Glutamate (R11021, EC 3.5.1.118). Catalysed by gamma-glutamyl hercynylcysteine S-oxide hydrolase: egtC (V5P93_004941).
(5) S-(Hercyn-2-yl)-L-cysteine S-oxide <=> Ergothioneine. Reaction R11023.

Pyrimidine ribonucleotide biosynthesis, UMP => UDP/UTP,CDP/CTP (module M00052, partly present)
(1) UMP <=> UDP. ATP + UMP <=> ADP + UDP (R00158, EC 2.7.4.22). Catalysed by uridylate kinase: pyrH (V5P93_001811).
(2) UDP <=> UTP. ATP + UDP <=> ADP + UTP (R00156, EC 2.7.4.6). Catalysed by nucleoside-diphosphate kinase: ndk.
(3) UTP <=> CTP. Reaction R00571 or R00573.
(4) CTP <=> CDP. ATP + CDP <=> ADP + CTP (R00570, EC 2.7.4.6). Catalysed by nucleoside-diphosphate kinase: ndk.

NAD biosynthesis, aspartate => quinolinate => NAD (module M00115, partly present)
(1) L-Aspartate <=> Iminoaspartate. Reaction R00481 or R07410 or R07407.
(2) Iminoaspartate <=> Quinolinate. Quinolinate + 2 H2O + Orthophosphate <=> Iminoaspartate + Glycerone phosphate (R04292, EC 2.5.1.72). Catalysed by quinolinate synthase: nadA (V5P93_005398).
(3) Quinolinate <=> Nicotinate D-ribonucleotide. Nicotinate D-ribonucleotide + Diphosphate + CO2 <=> Quinolinate + 5-Phospho-alpha-D-ribose 1-diphosphate (R03348, EC 2.4.2.19). Catalysed by nicotinate-nucleotide pyrophosphorylase (carboxylating): nadC (V5P93_005396).
(4) Nicotinate D-ribonucleotide <=> Deamino-NAD+. ATP + Nicotinate D-ribonucleotide <=> Diphosphate + Deamino-NAD+ (R03005, EC 2.7.7.18). Catalysed by nicotinate-nucleotide adenylyltransferase: nadD (V5P93_001447).
(5) Deamino-NAD+ <=> NAD+. Reaction R00189 or R00257.

dTDP-L-mycarose biosynthesis (module M00798, partly present)
(1) dTDP-4-oxo-6-deoxy-D-glucose <=> dTDP-3,4-dioxo-2,6-dideoxy-D-glucose. dTDP-4-oxo-6-deoxy-D-glucose <=> dTDP-3,4-dioxo-2,6-dideoxy-D-glucose + H2O (R05518, EC 4.2.1.159). Catalysed by dTDP-4-dehydro-6-deoxy-alpha-D-glucopyranose 2,3-dehydratase: knm28 (V5P93_001200), V5P93_004384.
(2) dTDP-3,4-dioxo-2,6-dideoxy-D-glucose <=> dTDP-4-oxo-2,6-dideoxy-D-allose. Reaction R11051.
(3) dTDP-4-oxo-2,6-dideoxy-D-allose <=> dTDP-3-methyl-4-oxo-2,6-dideoxy-D-glucose. Reaction R08933.
(4) dTDP-3-methyl-4-oxo-2,6-dideoxy-D-glucose <=> dTDP-3-methyl-4-oxo-2,6-dideoxy-L-allose (R08934, EC 5.1.3.-). Catalysed by NDP-hexose 5-epimerase: rfbC (V5P93_004381); 5-epimerase: knm31 (V5P93_001203), rfbC (V5P93_006495).
(5) dTDP-3-methyl-4-oxo-2,6-dideoxy-L-allose <=> dTDP-L-mycarose. dTDP-3-methyl-4-oxo-2,6-dideoxy-L-allose + NADPH + H+ <=> dTDP-L-mycarose + NADP+ (R06436, EC 1.1.1.-). Catalysed by dTDP-4-keto-6-deoxy-L-hexose 4-reductase: knm29 (V5P93_001201).

dTDP-L-Rha biosynthesis, Glc-1P => dTDP-L-Rha (module M00793, partly present)
(1) D-Glucose 1-phosphate <=> dTDP-glucose. dTTP + D-Glucose 1-phosphate <=> Diphosphate + dTDP-glucose (R02328, EC 2.7.7.24). Catalysed by glucose-1-phosphate thymidylyltransferase: knm32 (V5P93_001204), rfbA (V5P93_004387), rfbA (V5P93_006872).
(2) dTDP-glucose <=> dTDP-4-oxo-6-deoxy-D-glucose. dTDP-glucose <=> dTDP-4-oxo-6-deoxy-D-glucose + H2O (R06513, EC 4.2.1.46). Catalysed by dTDP-glucose 4,6-dehydratase: rfbB (V5P93_004388), rfbB (V5P93_006558).
(3) dTDP-4-oxo-6-deoxy-D-glucose <=> dTDP-4-dehydro-beta-L-rhamnose. Reaction R06514.
(4) dTDP-4-dehydro-beta-L-rhamnose <=> dTDP-L-rhamnose. dTDP-L-rhamnose + NADP+ <=> dTDP-4-dehydro-beta-L-rhamnose + NADPH + H+ (R02777, EC 1.1.1.133). Catalysed by dTDP-4-dehydrorhamnose reductase: rfbD (V5P93_006557).

dTDP-L-megosamine biosynthesis (module M00800, partly present)
(1) dTDP-4-oxo-6-deoxy-D-glucose <=> dTDP-3,4-dioxo-2,6-dideoxy-D-glucose. Reaction R05518 (knm28, V5P93_004384), as in step 1 of module M00798.
(2) dTDP-3,4-dioxo-2,6-dideoxy-D-glucose <=> dTDP-3-amino-2,3,6-trideoxy-4-keto-D-glucose. dTDP-3,4-dioxo-2,6-dideoxy-D-glucose + L-Glutamate <=> dTDP-3-amino-2,3,6-trideoxy-4-keto-D-glucose + 2-Oxoglutarate (R06631, EC 2.6.1.-). Catalysed by dTDP-3-amino-2,3,6-trideoxy-4-keto-D-glucose/dTDP-3-amino-3,4,6-trideoxy-alpha-D-glucose/dTDP-2,6-dideoxy-D-kanosamine transaminase: knm30 (V5P93_001202).
(3) dTDP-3-amino-2,3,6-trideoxy-4-keto-D-glucose <=> dTDP-3-N,N-dimethylamino-2,3,6-trideoxy-4-keto-D-glucose. Reaction R11045.
(4) dTDP-3-N,N-dimethylamino-2,3,6-trideoxy-4-keto-D-glucose <=> dTDP-3-N,N-dimethylamino-4-oxo-2,3,6-trideoxy-L-allose (R11046, EC 5.1.3.-). Catalysed by 5-epimerase: knm31, rfbC.
(5) dTDP-3-N,N-dimethylamino-4-oxo-2,3,6-trideoxy-L-allose <=> dTDP-L-megosamine. Reaction R11047.

Thiamine salvage pathway, HMP/HET => TMP (module M00899, partly present)
(1) 5-(2-Hydroxyethyl)-4-methylthiazole <=> 4-Methyl-5-(2-phosphooxyethyl)thiazole. Reaction R04448.
(2) New starting compound: 4-Amino-5-hydroxymethyl-2-methylpyrimidine <=> 4-Amino-2-methyl-5-(phosphooxymethyl)pyrimidine. ATP + 4-Amino-5-hydroxymethyl-2-methylpyrimidine <=> ADP + 4-Amino-2-methyl-5-(phosphooxymethyl)pyrimidine (R03471, EC 2.7.1.49). Catalysed by hydroxymethylpyrimidine/phosphomethylpyrimidine kinase: thiD.
(3) 4-Amino-2-methyl-5-(phosphooxymethyl)pyrimidine <=> 4-Amino-5-hydroxymethyl-2-methylpyrimidine diphosphate. Reaction R04509 (thiD), as in step 4 of module M00896.
(4) 4-Amino-5-hydroxymethyl-2-methylpyrimidine diphosphate + 4-Methyl-5-(2-phosphooxyethyl)thiazole <=> Thiamin monophosphate. 4-Amino-5-hydroxymethyl-2-methylpyrimidine diphosphate + 4-Methyl-5-(2-phosphooxyethyl)thiazole <=> Diphosphate + Thiamin monophosphate (R03223, EC 2.5.1.3). Catalysed by thiamine-phosphate pyrophosphorylase: thiE.

Further reactions
- Acetyl-[acyl-carrier protein] + Malonyl-[acyl-carrier protein] <=> Acetoacetyl-[acp]. Acetyl-[acyl-carrier protein] + Malonyl-[acyl-carrier protein] <=> Acetoacetyl-[acp] + CO2 + Acyl-carrier protein (R04355, EC 2.3.1.179). Catalysed by 3-oxoacyl-[acyl-carrier-protein] synthase II: V5P93_004531.
- Butyryl-[acp] + Malonyl-[acyl-carrier protein] <=> 3-Oxohexanoyl-[acp]. Butyryl-[acp] + Malonyl-[acyl-carrier protein] <=> 3-Oxohexanoyl-[acp] + CO2 + Acyl-carrier protein (R04952, EC 2.3.1.179). Catalysed by 3-oxoacyl-[acyl-carrier-protein] synthase II: V5P93_004531.
- Hexanoyl-[acp] + Malonyl-[acyl-carrier protein] <=> 3-Oxooctanoyl-[acp]. Hexanoyl-[acp] + Malonyl-[acyl-carrier protein] <=> 3-Oxooctanoyl-[acp] + CO2 + Acyl-carrier protein (R04957, EC 2.3.1.179). Catalysed by 3-oxoacyl-[acyl-carrier-protein] synthase II: V5P93_004531.
- Octanoyl-[acp] + Malonyl-[acyl-carrier protein] <=> 3-Oxodecanoyl-[acp]. Octanoyl-[acp] + Malonyl-[acyl-carrier protein] <=> 3-Oxodecanoyl-[acp] + CO2 + Acyl-carrier protein (R04960, EC 2.3.1.179). Catalysed by 3-oxoacyl-[acyl-carrier-protein] synthase II: V5P93_004531.
- Decanoyl-[acp] + Malonyl-[acyl-carrier protein] <=> 3-Oxododecanoyl-[acp]. Decanoyl-[acp] + Malonyl-[acyl-carrier protein] <=> 3-Oxododecanoyl-[acp] + CO2 + Acyl-carrier protein (R04963, EC 2.3.1.179). Catalysed by 3-oxoacyl-[acyl-carrier-protein] synthase II: V5P93_004531.
- Dodecanoyl-[acyl-carrier protein] + Malonyl-[acyl-carrier protein] <=> 3-Oxotetradecanoyl-[acp]. Dodecanoyl-[acyl-carrier protein] + Malonyl-[acyl-carrier protein] <=> 3-Oxotetradecanoyl-[acp] + CO2 + Acyl-carrier protein (R04726, EC 2.3.1.179). Catalysed by 3-oxoacyl-[acyl-carrier-protein] synthase II: V5P93_004531.
- Tetradecanoyl-[acp] + Malonyl-[acyl-carrier protein] <=> 3-Oxohexadecanoyl-[acp]. Tetradecanoyl-[acp] + Malonyl-[acyl-carrier protein] <=> 3-Oxohexadecanoyl-[acp] + CO2 + Acyl-carrier protein (R04968, EC 2.3.1.179). Catalysed by 3-oxoacyl-[acyl-carrier-protein] synthase II: V5P93_004531.
- Acetyl-CoA <=> Malonyl-CoA. ATP + Acetyl-CoA + HCO3- <=> ADP + Orthophosphate + Malonyl-CoA (R00742, EC 6.4.1.2). Catalysed by acetyl-CoA carboxylase, biotin carboxylase subunit: accC (V5P93_006300).
- 3-Hydroxypropionyl-CoA <=> Propenoyl-CoA. 3-Hydroxypropionyl-CoA <=> Propenoyl-CoA + H2O (R03045, EC 4.2.1.17). Catalysed by enoyl-CoA hydratase: V5P93_001639.
- (S)-Methylmalonyl-CoA <=> (R)-Methylmalonyl-CoA. (R)-Methylmalonyl-CoA <=> (S)-Methylmalonyl-CoA (R02765, EC 5.1.99.1). Catalysed by methylmalonyl-CoA/ethylmalonyl-CoA epimerase: mce (V5P93_001613).
- (R)-Methylmalonyl-CoA <=> Succinyl-CoA (R00833, EC 5.4.99.2). Catalysed by methylmalonyl-CoA mutase, C-terminal domain: V5P93_006712.
- Long-chain trans-2-enoyl-[acyl-carrier protein] => Long-chain acyl-[acyl-carrier protein]. Long-chain acyl-[acyl-carrier protein] + NAD+ <=> Long-chain trans-2-enoyl-[acyl-carrier protein] + NADH + H+ (R13261, EC 1.3.1.118). Catalysed by meromycolic acid enoyl-[acyl-carrier protein] reductase: fabI (V5P93_004902).
- Very-long-chain trans-2-enoyl-[acyl-carrier protein] => Very-long-chain acyl-[acyl-carrier protein]. Very-long-chain acyl-[acyl-carrier protein] + NAD+ <=> Very-long-chain trans-2-enoyl-[acyl-carrier protein] + NADH + H+ (R13265, EC 1.3.1.118). Catalysed by meromycolic acid enoyl-[acyl-carrier protein] reductase: fabI.
- Ultra-long-chain mono-unsaturated trans-2-enoyl-[acyl-carrier protein] <=> Ultra-long-chain mono-unsaturated acyl-[acyl-carrier protein]. Ultra-long-chain mono-unsaturated acyl-[acyl-carrier protein] + NAD+ <=> Ultra-long-chain mono-unsaturated trans-2-enoyl-[acyl-carrier protein] + NADH + H+ (R13269, EC 1.3.1.118). Catalysed by meromycolic acid enoyl-[acyl-carrier protein] reductase: fabI.
- Ultra-long-chain di-unsaturated trans-2-enoyl-[acyl-carrier protein] <=> Ultra-long-chain di-unsaturated acyl-[acyl-carrier protein]. Ultra-long-chain di-unsaturated acyl-[acyl-carrier protein] + NAD+ <=> Ultra-long-chain di-unsaturated trans-2-enoyl-[acyl-carrier protein] + NADH + H+ (R13273, EC 1.3.1.118). Catalysed by meromycolic acid enoyl-[acyl-carrier protein] reductase: fabI.
- Catechol <=> 2-Hydroxymuconate semialdehyde. Catechol + Oxygen <=> 2-Hydroxymuconate semialdehyde (R00816, EC 1.13.11.2). Catalysed by catechol 2,3-dioxygenase: V5P93_000417.
- 2-Hydroxymuconate <=> gamma-Oxalocrotonate (R03966, EC 5.3.2.6). Catalysed by 4-oxalocrotonate tautomerase: pptA (V5P93_005116).
- 4-Methylcatechol <=> 2-Hydroxy-5-methyl-cis,cis-muconic semialdehyde. 4-Methylcatechol + Oxygen <=> 2-Hydroxy-5-methyl-cis,cis-muconic semialdehyde (R05295, EC 1.13.11.2). Catalysed by catechol 2,3-dioxygenase: V5P93_000417.
- 2-Hydroxy-5-methyl-cis,cis-muconate <=> 2-Oxo-5-methyl-cis-muconate (R05389, EC 5.3.2.6). Catalysed by 4-oxalocrotonate tautomerase: pptA.
- (2S)-Ethylmalonyl-CoA <=> (2R)-Ethylmalonyl-CoA (R09979, EC 5.1.99.1). Catalysed by methylmalonyl-CoA/ethylmalonyl-CoA epimerase: mce.
- 2-Oxoglutarate <=> L-Glutamate. L-Glutamate + NADP+ + H2O <=> 2-Oxoglutarate + Ammonia + NADPH + H+ (R00248, EC 1.4.1.13). Catalysed by glutamate synthase (NADPH) large chain: gltB (V5P93_005255), gltB (V5P93_005344).
- L-Glutamate <=> L-threo-3-Methylaspartate. L-threo-3-Methylaspartate <=> L-Glutamate (R00262, EC 5.4.99.1). Catalysed by methylaspartate mutase sigma subunit: glmS (V5P93_003066); methylaspartate mutase epsilon subunit: V5P93_003065.
- D-Fructose 1,6-bisphosphate <=> D-Fructose 6-phosphate. D-Fructose 1,6-bisphosphate + H2O <=> D-Fructose 6-phosphate + Orthophosphate (R00762, EC 3.1.3.11). Catalysed by fructose-1,6-bisphosphatase II: glpX (V5P93_000896).
- L-Methionine <=> S-Adenosyl-L-methionine. Orthophosphate + Diphosphate + S-Adenosyl-L-methionine <=> ATP + L-Methionine + H2O (R00177, EC 2.5.1.6). Catalysed by S-adenosylmethionine synthetase: metK (V5P93_001893).
- S-Adenosyl-L-methionine <=> S-Adenosylmethioninamine. S-Adenosyl-L-methionine + H+ <=> S-Adenosylmethioninamine + CO2 (R00178, EC 4.1.1.50). Catalysed by S-adenosylmethionine decarboxylase: speD (V5P93_005297).
- S-Methyl-5-thio-D-ribose 1-phosphate <=> S-Methyl-5-thio-D-ribulose 1-phosphate (R04420, EC 5.3.1.23). Catalysed by methylthioribose-1-phosphate isomerase: V5P93_002630.
